Sulfur cycle - Bos taurus (cow)
KEGG pathway bta01320
Organism: Bos taurus (cow) (Eukaryotes > Animals > Mammals > Artiodactyla)
Genes are placed on KEGG's reference pathway by orthology. The organism may not use every step.
Class: Pathway map

Sulfur is one of the six most common chemical elements CHNOPS that constitute living organisms. This map shows a biogeochemical cycle of sulfur compounds and how different microorganisms are responsible for chemical transformations under different environments including atmospheric, hydrospheric and lithospheric environments. Details of chemical reactions and responsible enzymes are shown in map00920 for Sulfur metabolism. Here chemical transformations are represented by KEGG modules, including sulfur reduction from elemental sulfur to hydrogen sulfide by sulfur-reducing bacteria and archaea, sulfide oxidation from hydrogen sulfide to elemental sulfur by sulfur-oxidizing phototrophs, sulfur oxidataion from thiosulfate to sulfate by sulfur-oxidizing chemotrophs, dissimilatory sulfate reduction by sulfate-reducing bacteria and archaea, and assimilatory sulfate reduction by both prokaryotes and eukaryotes excluding animals.

Reactions:
  Sulfate => Adenylyl sulfate. ATP + Sulfate <=> Diphosphate + Adenylyl sulfate (R00529, EC 2.7.7.4). Catalysed by 3'-phosphoadenosine 5'-phosphosulfate synthase: PAPSS1 (504439), PAPSS2 (536409).
  Adenylyl sulfate => 3'-Phosphoadenylyl sulfate. ATP + Adenylyl sulfate <=> ADP + 3'-Phosphoadenylyl sulfate (R00509, EC 2.7.1.25). Catalysed by 3'-phosphoadenosine 5'-phosphosulfate synthase: PAPSS1, PAPSS2.
